One subsystem of SRR9205541.asm1 (Gibbons-Lab/2021_microbiome_course_data), a genome-scale metabolic model of an organism or community that the file does not name: 17 reactions and 5 genes.
The model file names no subsystems; reactions are grouped by the subsystem or pathway that their identifiers have in BiGG, VMH, KEGG or MetaCyc, so a group may be only a fragment of its pathway.

1. DATP:cytidine 5'-phosphotransferase, EC 2.7.1.48
   Cytidine + DATP → CMP + DADP + H+  (cytosol)
   Genes: k141_60_263

2. DATP:uridine 5'-phosphotransferase, EC 2.7.1.48
   DATP + Uridine → DADP + H+ + UMP  (cytosol)
   Genes: k141_60_263

3. DCMP deaminase, EC 3.5.4.12
   DCMP + H2O + H+ → DUMP + Ammonium  (cytosol)
   Genes: k141_11_118

4. DCTP:cytidine 5'-phosphotransferase, EC 2.7.1.48
   Cytidine + DCTP → CMP + DCDP + H+  (cytosol)
   Genes: k141_60_263

5. DCTP:uridine 5'-phosphotransferase, EC 2.7.1.48
   DCTP + Uridine → DCDP + H+ + UMP  (cytosol)
   Genes: k141_60_263

6. DGTP:cytidine 5'-phosphotransferase, EC 2.7.1.48
   Cytidine + DGTP → CMP + DGDP + H+  (cytosol)
   Genes: k141_60_263

7. DGTP:uridine 5'-phosphotransferase, EC 2.7.1.48
   DGTP + Uridine → DGDP + H+ + UMP  (cytosol)
   Genes: k141_60_263

8. Dihydropyrimidinase, EC 3.5.2.2
   5,6-dihydrouracil + H2O → N-Carbamoyl-beta-alanine + H+  (cytosol)
   Genes: k141_19_45

9. DTTP:cytidine 5'-phosphotransferase, EC 2.7.1.48
   Cytidine + DTTP → CMP + DTDP + H+  (cytosol)
   Genes: k141_60_263

10. DTTP:uridine 5'-phosphotransferase, EC 2.7.1.48
   DTTP + Uridine → DTDP + H+ + UMP  (cytosol)
   Genes: k141_60_263

11. DUTP:cytidine 5'-phosphotransferase, EC 2.7.1.48
   Cytidine + DUTP ⇌ CMP + DUDP + H+  (cytosol)
   Genes: k141_60_263

12. DUTP:uridine 5'-phosphotransferase, EC 2.7.1.48
   DUTP + Uridine → DUDP + H+ + UMP  (cytosol)
   Genes: k141_60_263

13. UTP:cytidine 5'-phosphotransferase, EC 2.7.1.48
   Cytidine + UTP → CMP + H+ + UDP  (cytosol)
   Genes: k141_60_263

14. UTP:uridine 5'-phosphotransferase, EC 2.7.1.48
   Uridine + UTP → H+ + UDP + UMP  (cytosol)
   Genes: k141_60_263

15. ITP:cytidine 5'-phosphotransferase, EC 2.7.1.48
   Cytidine + ITP → CMP + H+ + IDP  (cytosol)
   Genes: k141_13_32 or k141_60_263

16. Pyruvate kinase(5), EC 2.7.1.40
   H+ + IDP + Phosphoenolpyruvate → ITP + Pyruvate  (cytosol)
   Genes: k141_7_57

17. Uridine kinase (ITP:Uridine), EC 2.7.1.48
   ITP + Uridine → H+ + IDP + UMP  (cytosol)
   Genes: k141_13_32 or k141_60_263

Subsystem: Pyrimidine metabolism